Cardiolipin Biosynthesis CL(i-12:0/13:0/18:2(9Z,11Z)/22:0) (SMP0669577)

Organism: Rattus norvegicus
Category: Metabolite Pathway / Metabolic
Propagated by homology from SMP0227987

Description
Cardiolipin (CL) is an important component of the inner mitochondrial membrane where it constitutes about 20% of the total lipid composition. It is essential for the optimal function of numerous enzymes that are involved in mitochondrial energy metabolism (Wikipedia). Cardiolipin biosynthesis occurs mainly in the mitochondria, but there also exists an alternative synthesis route for CDP-diacylglycerol that takes place in the endoplasmic reticulum. This second route may supplement this pathway. All membrane-localized enzymes are coloured dark green in the image. First, dihydroxyacetone phosphate (or glycerone phosphate) from glycolysis is used by the cytosolic enzyme glycerol-3-phosphate dehydrogenase [NAD(+)] to synthesize sn-glycerol 3-phosphate. Second, the mitochondrial outer membrane enzyme glycerol-3-phosphate acyltransferase esterifies an acyl-group to the sn-1 position of sn-glycerol 3-phosphate to form 1-acyl-sn-glycerol 3-phosphate (lysophosphatidic acid or LPA). Third, the enzyme 1-acyl-sn-glycerol-3-phosphate acyltransferase converts LPA into phosphatidic acid (PA or 1,2-diacyl-sn-glycerol 3-phosphate) by esterifying an acyl-group to the sn-2 position of the glycerol backbone. PA is then transferred to the inner mitochondrial membrane to continue cardiolipin synthesis. Fourth, magnesium-dependent phosphatidate cytidylyltransferase catalyzes the conversion of PA into CDP-diacylglycerol. Fifth, CDP-diacylglycerol--glycerol-3-phosphate 3-phosphatidyltransferase synthesizes phosphatidylglycerophosphate (PGP). Sixth, phosphatidylglycerophosphatase and protein-tyrosine phosphatase dephosphorylates PGP to form phosphatidylglycerol (PG). Last, cardiolipin synthase catalyzes the synthesis of cardiolipin by transferring a phosphatidyl group from a second CDP-diacylglycerol to PG. It requires a divalent metal cation cofactor.

References
PMID 15057822, PMID 22673903, PMID 15489334, PMID 15632090